Thiamine metabolism in an organism or community that the file does not name
Subsystem of gimme_output (diCenzo-GC/Tn-Core), a genome-scale metabolic model of an organism or community that the file does not name. It holds 6 reactions and 5 genes.
The model file names no subsystems; reactions are grouped by the subsystem or pathway that their identifiers have in BiGG, VMH, KEGG or MetaCyc, so a group may be only a fragment of its pathway.

- H+ + Glyceraldehyde3-phosphate + Pyruvate -> CO2 + 1-deoxy-D-xylulose5-phosphate in the cytosol. 1-Deoxy-D-xylulose-5-phosphate pyruvate-lyase (carboxylating) (EC 2.2.1.7), encoded by smc00972. PROTEIN_ASSOCIATION:dxs;KEGG_RID:R05636;PROTEIN_CLASS:2.2.1.7
- ATP + Toxopyrimidine -> ADP + 4-Amino-5-phosphomethyl-2-methylpyrimidine in the cytosol. ATP:4-amino-5-hydroxymethyl-2-methylpyrimidine 5-phosphotransferase (EC 2.7.1.49), encoded by smb20962. PROTEIN_ASSOCIATION:thiD;KEGG_RID:R03471;PROTEIN_CLASS:2.7.1.49 Closed in the default model.
- ATP + 4-Amino-5-phosphomethyl-2-methylpyrimidine -> ADP + 4-Amino-2-methyl-5-diphosphomethylpyrimidine in the cytosol. ATP:4-amino-2-methyl-5-phosphomethylpyrimidine phosphotransferase (EC 2.7.4.7), encoded by smb20962. PROTEIN_ASSOCIATION:thiD;KEGG_RID:R04509;PROTEIN_CLASS:2.7.4.7 Closed in the default model.
- H+ + 4-Methyl-5--2-phosphoethyl-thiazole + 4-Amino-2-methyl-5-diphosphomethylpyrimidine -> PPi + Thiamine phosphate in the cytosol. 2-Methyl-4-amino-5-hydroxymethylpyrimidine-diphosphate:4-methyl-5- (EC 2.5.1.3), encoded by smc03996 or smb20618. PROTEIN_ASSOCIATION:(thiE2 or thiE);KEGG_RID:R03223;PROTEIN_CLASS:2.5.1.3 Closed in the default model.
- ATP + Thiamine phosphate -> ADP + TPP in the cytosol. ATP:thiamin-phosphate phosphotransferase (EC 2.7.4.16), encoded by unknown gene. PROTEIN_ASSOCIATION:Unknown;KEGG_RID:R00617;PROTEIN_CLASS:2.7.4.16
- ATP + Thiamin <-> AMP + TPP in the cytosol. ATP:thiamin pyrophosphotransferase (EC 2.7.6.2), encoded by smc03867. PROTEIN_ASSOCIATION:smc03867;KEGG_RID:R00619;PROTEIN_CLASS:2.7.6.2